Thermotoga maritima MSB8 (gregmedlock/community_modeling): Transport
Organism: Thermotoga maritima MSB8
64 reactions and 97 genes.

1. Acetate reversible transport via proton symport
   Acetate [extracellular space] + H+ [extracellular space] <=> Acetate [cytosol] + H+ [cytosol]

2. L-alanine transport via ABC system
   L-Alanine [extracellular space] + ATP [cytosol] + H2O [cytosol] => ADP [cytosol] + L-Alanine [cytosol] + H+ [cytosol] + Phosphate [cytosol]
   Genes: TM1135 and TM1138 and TM1139 and TM1136 and TM1137

3. L-arabinose transport via ABC system, EC 3.6.3.17
   L-Arabinose [extracellular space] + ATP [cytosol] + H2O [cytosol] => ADP [cytosol] + L-Arabinose [cytosol] + H+ [cytosol] + Phosphate [cytosol]

4. Oligo-cellulose (6) transport via ABC system
   ATP [cytosol] + Cellulose (n=6 repeating units) [extracellular space] + H2O [cytosol] => ADP [cytosol] + Cellulose (n=6 repeating units) [cytosol] + H+ [cytosol] + Phosphate [cytosol]
   Genes: TM1220 and TM1222 and TM1226 and TM1221 and TM1219

5. Cellobiose transport via ATP transporter
   ATP [cytosol] + Cellobiose [extracellular space] + H2O [cytosol] => ADP [cytosol] + Cellobiose [cytosol] + H+ [cytosol] + Phosphate [cytosol]
   Genes: (TM0028 and TM0030 and TM0031 and TM0029 and TM0027) or (TM1220 and TM1222 and TM1226 and TM1221 and TM1219)

6. Oligo-cellulose transport via ABC system
   ATP [cytosol] + Cellulose (n=4 repeating units) [extracellular space] + H2O [cytosol] => ADP [cytosol] + Cellulose (n=4 repeating units) [cytosol] + H+ [cytosol] + Phosphate [cytosol]
   Genes: TM1220 and TM1222 and TM1226 and TM1221 and TM1219

7. CO2 transporter via diffusion
   CO2 [extracellular space] <=> CO2 [cytosol]
   Genes: S_0001

8. Cytosine transport in via proton symport
   Cytosine [extracellular space] + H+ [extracellular space] => Cytosine [cytosol] + H+ [cytosol]

9. Iron (III) transport via ABC system, EC 3.6.3.30
   ATP [cytosol] + Fe3+ [extracellular space] + H2O [cytosol] => ADP [cytosol] + Fe3+ [cytosol] + H+ [cytosol] + Phosphate [cytosol]
   Genes: (TM0189 and TM0191 and TM0190) or (TM0080 and TM0078 and TM0079)

10. Fructose transport via ATP transporter
   ATP [cytosol] + D-Fructose [extracellular space] + H2O [cytosol] => ADP [cytosol] + D-Fructose [cytosol] + H+ [cytosol] + Phosphate [cytosol]

11. Galactomannan transport via ABC system
   ATP [cytosol] + Galactomannan(n=4 repeat units mannose, alpha-1,4 man) [extracellular space] + H2O [cytosol] => ADP [cytosol] + Galactomannan(n=4 repeat units mannose, alpha-1,4 man) [cytosol] + H+ [cytosol] + Phosphate [cytosol]
   Genes: TM1749 and TM1747 and TM1746 and TM1748 and TM1750

12. Galactomannan transport via ABC system
   ATP [cytosol] + Galactomannan(n=6 repeat units mannose, alpha-1,4 man) [extracellular space] + H2O [cytosol] => ADP [cytosol] + Galactomannan(n=6 repeat units mannose, alpha-1,4 man) [cytosol] + H+ [cytosol] + Phosphate [cytosol]
   Genes: TM1749 and TM1747 and TM1746 and TM1748 and TM1750

13. D galactose transport via ABC system, EC 3.6.3.17
   ATP [cytosol] + D-Galactose [extracellular space] + H2O [cytosol] => ADP [cytosol] + D-Galactose [cytosol] + H+ [cytosol] + Phosphate [cytosol]
   Genes: TM1203 and TM1204 and TM1202

14. Glucomannan transport via ABC system
   ATP [cytosol] + Glucomannan (n=4 repeat units, glc beta-1,4 man) [extracellular space] + H2O [cytosol] => ADP [cytosol] + Glucomannan (n=4 repeat units, glc beta-1,4 man) [cytosol] + H+ [cytosol] + Phosphate [cytosol]
   Genes: TM1749 and TM1747 and TM1746 and TM1748 and TM1750

15. Glucomannan transport via ABC system
   ATP [cytosol] + Glucomannan (n=6 repeat units, glc beta-1,4 man) [extracellular space] + H2O [cytosol] => ADP [cytosol] + Glucomannan (n=6 repeat units, glc beta-1,4 man) [cytosol] + H+ [cytosol] + Phosphate [cytosol]
   Genes: TM1749 and TM1747 and TM1746 and TM1748 and TM1750

16. D-glucose transport via ABC system, EC 3.6.3.17
   ATP [cytosol] + D-Glucose [extracellular space] + H2O [cytosol] => ADP [cytosol] + D-Glucose [cytosol] + H+ [cytosol] + Phosphate [cytosol]
   Genes: TM1203 and TM1204 and TM1202

17. Glucan transport via ATP transporter
   ATP [cytosol] + Beta-1,3/1,4-glucan (Barley, n=6, Glc beta1->3,4 Glc) [extracellular space] + H2O [cytosol] => ADP [cytosol] + Beta-1,3/1,4-glucan (Barley, n=6, Glc beta1->3,4 Glc) [cytosol] + H+ [cytosol] + Phosphate [cytosol]
   Genes: TM0303 and TM0301 and TM0300 and TM0302 and TM0304

18. Glucan transport via ATP transporter
   ATP [cytosol] + Beta-1,3/1,4-glucan (Barley, n=4, Glc beta1->3,4 Glc) [extracellular space] + H2O [cytosol] => ADP [cytosol] + Beta-1,3/1,4-glucan (Barley, n=4, Glc beta1->3,4 Glc) [cytosol] + H+ [cytosol] + Phosphate [cytosol]
   Genes: TM0303 and TM0301 and TM0300 and TM0302 and TM0304

19. Sn-Glycerol 3-phosphate transport via ABC system, EC 3.6.3.20
   ATP [cytosol] + Glycerol 3-phosphate [extracellular space] + H2O [cytosol] => ADP [cytosol] + Glycerol 3-phosphate [cytosol] + H+ [cytosol] + Phosphate [cytosol]
   Genes: TM1120 and TM1121 and TM1122

20. Glycerol transport via uniport (facilitated diffusion)
   Glycerol [extracellular space] => Glycerol [cytosol]
   Genes: TM1429

21. H2O transport via diffusion
   H2O [extracellular space] <=> H2O [cytosol]
   Genes: S_0001

22. H2St
   Hydrogen sulfide [extracellular space] <=> Hydrogen sulfide [cytosol]
   Genes: S_0001

23. Hydrogen transport
   H2 [cytosol] <=> H2 [extracellular space]

24. Bicarbonate transport via ABC
   ATP [cytosol] + H2O [cytosol] + Bicarbonate [extracellular space] => ADP [cytosol] + H+ [cytosol] + Bicarbonate [cytosol] + Phosphate [cytosol]
   Genes: TM0204 and TM0202 and TM0203

25. L-isoleucine transport via ABC system
   ATP [cytosol] + H2O [cytosol] + L-Isoleucine [extracellular space] => ADP [cytosol] + H+ [cytosol] + L-Isoleucine [cytosol] + Phosphate [cytosol]
   Genes: TM1135 and TM1138 and TM1139 and TM1136 and TM1137

26. Inositol transport in via ABC transport
   ATP [cytosol] + H2O [cytosol] + Myo-Inositol [extracellular space] => ADP [cytosol] + H+ [cytosol] + Myo-Inositol [cytosol] + Phosphate [cytosol]
   Genes: TM0420 and TM0418 and TM0419 and TM0421

27. Potassium transport via uniport (facilitated diffusion)
   Potassium [extracellular space] => Potassium [cytosol]
   Genes: trkA [TM1088] and TM1089

28. L lactate reversible transport via proton symport
   H+ [extracellular space] + L-Lactate [extracellular space] => H+ [cytosol] + L-Lactate [cytosol]

29. Lactose transport via ABC system (import)
   ATP [cytosol] + H2O [cytosol] + Lactose [extracellular space] => ADP [cytosol] + H+ [cytosol] + Lactose [cytosol] + Phosphate [cytosol]
   Genes: TM1198 and TM1196 and TM1194 and TM1197 and TM1199

30. L-leucine transport via ABC system
   ATP [cytosol] + H2O [cytosol] + L-Leucine [extracellular space] => ADP [cytosol] + H+ [cytosol] + L-Leucine [cytosol] + Phosphate [cytosol]
   Genes: TM1135 and TM1138 and TM1139 and TM1136 and TM1137

31. Laminoribiose transport via ABC-transporter
   ATP [cytosol] + H2O [cytosol] + Laminaribiose [extracellular space] => ADP [cytosol] + H+ [cytosol] + Laminaribiose [cytosol] + Phosphate [cytosol]
   Genes: (TM0028 and TM0030 and TM0031 and TM0029 and TM0027) or (TM1203 and TM1204 and TM1202)

32. Maltotriose transport via ABC system, EC 3.6.3
   ATP [cytosol] + H2O [cytosol] + Maltotriose [extracellular space] => ADP [cytosol] + H+ [cytosol] + Maltotriose [cytosol] + Phosphate [cytosol]
   Genes: (TM_1837 and TM1839 and TM1836) or (TM1203 and TM1204 and TM1202)

33. Maltotetraose transport via ABC system, EC 3.6.3
   ATP [cytosol] + H2O [cytosol] + Maltotetraose [extracellular space] => ADP [cytosol] + H+ [cytosol] + Maltotetraose [cytosol] + Phosphate [cytosol]
   Genes: TM1203 and TM1204 and TM1202

34. Maltose transport via ABC system, EC 3.6.3.19
   ATP [cytosol] + H2O [cytosol] + Maltose [extracellular space] => ADP [cytosol] + H+ [cytosol] + Maltose [cytosol] + Phosphate [cytosol]
   Genes: (TM1203 and TM1204 and TM1202) or (TM_1837 and TM1839 and TM1836)

35. Mannobiose transport via ABC transporter
   ATP [cytosol] + H2O [cytosol] + Mannobiose (beta-1,4) [extracellular space] => ADP [cytosol] + H+ [cytosol] + Mannobiose (beta-1,4) [cytosol] + Phosphate [cytosol]
   Genes: (TM1220 and TM1222 and TM1223 and TM1221 and TM1219) or (TM1220 and TM1222 and TM1226 and TM1221 and TM1219)

36. Mannotriose transport via ABC transporter
   ATP [cytosol] + H2O [cytosol] + Mannotriose (beta-1,4) [extracellular space] => ADP [cytosol] + H+ [cytosol] + Mannotriose (beta-1,4) [cytosol] + Phosphate [cytosol]
   Genes: TM1220 and TM1222 and TM1226 and TM1221 and TM1219

37. Mannotetraose transport via ABC transporter
   ATP [cytosol] + H2O [cytosol] + Mannotetraose [extracellular space] => ADP [cytosol] + H+ [cytosol] + Mannotetraose [cytosol] + Phosphate [cytosol]
   Genes: TM1220 and TM1222 and TM1226 and TM1221 and TM1219

38. Mannose transport via ABC transporter
   ATP [cytosol] + H2O [cytosol] + D-Mannose [extracellular space] => ADP [cytosol] + H+ [cytosol] + D-Mannose [cytosol] + Phosphate [cytosol]

39. Melibiose transport via ABC system (import)
   ATP [cytosol] + H2O [cytosol] + Melibiose [extracellular space] => ADP [cytosol] + H+ [cytosol] + Melibiose [cytosol] + Phosphate [cytosol]
   Genes: TM1203 and TM1204 and TM1202

40. Magnesium transport in/out via permease (no H+)
   Magnesium [cytosol] <=> Magnesium [extracellular space]
   Genes: TM1161 or TM0561

41. Sodium transport (uniport)
   Sodium [extracellular space] => Sodium [cytosol]

42. Ammonia reversible transport
   Ammonium [extracellular space] <=> Ammonium [cytosol]
   Genes: TM0402

43. Oxalate transport in via proton symport
   H+ [extracellular space] + Oxalate [extracellular space] => H+ [cytosol] + Oxalate [cytosol]

44. Phosphate transport via ABC system, EC 3.6.3.27
   ATP [cytosol] + H2O [cytosol] + Phosphate [extracellular space] => ADP [cytosol] + H+ [cytosol] + 2 Phosphate [cytosol]
   Genes: TM1263 and TM1262 and TM1261 and TM1264

45. Phosphate reversible transport via symport
   H+ [extracellular space] + Phosphate [extracellular space] => H+ [cytosol] + Phosphate [cytosol]
   Genes: TM0261 or TM0917

46. Inorganic diphosphatase (sodium translocation)
   H2O [cytosol] + Sodium [cytosol] + Diphosphate [cytosol] => H+ [cytosol] + Sodium [extracellular space] + 2 Phosphate [cytosol]
   Genes: hppA [TM0174]

47. Putrescine transport via ABC system, EC 3.6.3.31
   ATP [cytosol] + H2O [cytosol] + Putrescine [extracellular space] => ADP [cytosol] + H+ [cytosol] + Phosphate [cytosol] + Putrescine [cytosol]
   Genes: TM1378 and TM1376 and TM1377 and TM1375

48. Raffinose transport via ABC system (import)
   ATP [cytosol] + H2O [cytosol] + Raffinose [extracellular space] => ADP [cytosol] + H+ [cytosol] + Phosphate [cytosol] + Raffinose [cytosol]
   Genes: TM1203 and TM1204 and TM1202

49. D-ribose transport via ABC system, EC 3.6.3.17
   ATP [cytosol] + H2O [cytosol] + D-Ribose [extracellular space] => ADP [cytosol] + H+ [cytosol] + Phosphate [cytosol] + D-Ribose [cytosol]
   Genes: TM0955 and TM0956 and TM0958 and TM0959

50. L-rhamnose transport (ATP-dependent)
   ATP [cytosol] + H2O [cytosol] + L-Rhamnose [extracellular space] => ADP [cytosol] + H+ [cytosol] + Phosphate [cytosol] + L-Rhamnose [cytosol]
   Genes: TM1064 and TM1066 and TM1067 and TM1065 and TM1063

51. Spermidine transport via ABC system, EC 3.6.3.31
   ATP [cytosol] + H2O [cytosol] + Spermidine [extracellular space] => ADP [cytosol] + H+ [cytosol] + Phosphate [cytosol] + Spermidine [cytosol]
   Genes: TM1378 and TM1376 and TM1377 and TM1375

52. Sucrose transport in via ABC transport
   ATP [cytosol] + H2O [cytosol] + Sucrose [extracellular space] => ADP [cytosol] + H+ [cytosol] + Phosphate [cytosol] + Sucrose [cytosol]

53. Sulfur diffusion
   Sulfur [extracellular space] <=> Sulfur [cytosol]
   Genes: S_0001

54. L threonine transport via ABC system
   ATP [cytosol] + H2O [cytosol] + L-Threonine [extracellular space] => ADP [cytosol] + H+ [cytosol] + Phosphate [cytosol] + L-Threonine [cytosol]
   Genes: TM1135 and TM1138 and TM1139 and TM1136 and TM1137

55. Trehalose  transport via ABC system
   ATP [cytosol] + H2O [cytosol] + Trehalose [extracellular space] => ADP [cytosol] + H+ [cytosol] + Phosphate [cytosol] + Trehalose [cytosol]
   Genes: TM_1837 and TM1839 and TM1836

56. Uracil transport via facilated diffusion
   Uracil [extracellular space] <=> Uracil [cytosol]
   Genes: TM0819

57. L-valine transport via ABC system
   ATP [cytosol] + H2O [cytosol] + L-Valine [extracellular space] => ADP [cytosol] + H+ [cytosol] + Phosphate [cytosol] + L-Valine [cytosol]
   Genes: TM1135 and TM1138 and TM1139 and TM1136 and TM1137

58. Xanthine transport in via proton symport
   H+ [extracellular space] + Xanthine [extracellular space] => H+ [cytosol] + Xanthine [cytosol]

59. Xanthosine transport in via proton symport
   H+ [extracellular space] + Xanthosine [extracellular space] <=> H+ [cytosol] + Xanthosine [cytosol]

60. Xylotriose ABC transport
   ATP [cytosol] + H2O [cytosol] + Xylotriose [extracellular space] => ADP [cytosol] + H+ [cytosol] + Phosphate [cytosol] + Xylotriose [cytosol]
   Genes: TM0074 and TM0072 and TM0071 and TM0073 and TM0075

61. Oligo-xylan ABC transport
   ATP [cytosol] + H2O [cytosol] + Xylan (4 backbone units, 1 glcur side chain) [extracellular space] => ADP [cytosol] + H+ [cytosol] + Phosphate [cytosol] + Xylan (4 backbone units, 1 glcur side chain) [cytosol]
   Genes: (TM0074 and TM0072 and TM0071 and TM0073 and TM0075) or (TM0058 and TM0056 and TM0060 and TM0057 and TM0059)

62. Xylobiose ABC transport
   ATP [cytosol] + H2O [cytosol] + Xylobiose [extracellular space] => ADP [cytosol] + H+ [cytosol] + Phosphate [cytosol] + Xylobiose [cytosol]
   Genes: TM0074 and TM0072 and TM0071 and TM0073 and TM0075

63. D-xylose transport via ABC system
   ATP [cytosol] + H2O [cytosol] + D-Xylose [extracellular space] => ADP [cytosol] + H+ [cytosol] + Phosphate [cytosol] + D-Xylose [cytosol]
   Genes: (TM0074 and TM0072 and TM0071 and TM0073 and TM0075) or (TM0114 and TM0112 and TM0115) or (TM0058 and TM0056 and TM0060 and TM0057 and TM0059)

64. Zinc transport via ABC system, EC 3.6.3.5
   ATP [cytosol] + H2O [cytosol] + Zinc [extracellular space] => ADP [cytosol] + H+ [cytosol] + Phosphate [cytosol] + Zinc [cytosol]
   Genes: TM0125 and TM0123 and TM0124